# Base excision repair - Curtobacterium sp. TXMA1
KEGG pathway curt03410
Organism: Curtobacterium sp. TXMA1 (Prokaryotes > Bacteria > Actinomycetota > Curtobacterium)
Genes are placed on KEGG's reference pathway by orthology. The organism may not use every step.
Only part of this genome's gene assignments is listed here.
Class: Genetic Information Processing > Replication and repair

Base excision repair (BER) is the predominant DNA damage repair pathway for the processing of small base lesions, derived from oxidation and alkylation damages. BER is normally defined as DNA repair initiated by lesion-specific DNA glycosylases and completed by either of the two sub-pathways: short-patch BER where only one nucleotide is replaced and long-patch BER where 2-13 nucleotides are replaced. Each sub-pathway of BER relies on the formation of protein complexes that assemble at the site of the DNA lesion and facilitate repair in a coordinated fashion. This process of complex formation appears to provide an increase in specificity and efficiency to the BER pathway, thereby facilitating the maintenance of genome integrity by preventing the accumulation of highly toxic repair intermediates.

Genes
ligA (LCG91_04465): DNA ligase (NAD+) [K01972; EC 6.5.1.2]
polA (LCG91_08475): DNA polymerase I [K02335; EC 2.7.7.7]
mutM (LCG91_09740): formamidopyrimidine-DNA glycosylase [K10563; EC 3.2.2.23, 4.2.99.18]
